One subsystem of Gut microbiome atlas model msp_0499, a genome-scale metabolic model of [Clostridium] sp. CAG:590 (metagenomic species pangenome msp_0499): 21 reactions.
The model file names no subsystems; reactions are grouped by the subsystem or pathway that their identifiers have in BiGG, VMH, KEGG or MetaCyc, so a group may be only a fragment of its pathway.

reaction | equation | compartment | EC | gene rule | PMID
beta-D-Glucoside glucohydrolase | H2O + CELB => 2 beta-D-Glucose | cytosol | 3.2.1.21 | - | -
1,4-beta-D-Glucan glucohydrolase | H2O + CELB => 2 D-Glucose | cytosol | 3.2.1.74, 3.2.1.21 | - | -
Cellobiose:orthophosphate alpha-D-glucosyltransferase | Phosphate + H+ + CELB <=> D-Glucose + Glucose-1-phosphate | cytosol | 2.4.1.20 | - | -
Maltose:orthophosphate 1-beta-D-glucosyltransferase | Phosphate + H+ + Maltose <=> D-Glucose + beta-D-Glucose 1-phosphate | cytosol | 2.4.1.8 | - | -
Amylomaltase (maltotriose) | Maltose + Amylotriose <=> D-Glucose + Maltotetraose | cytosol | 2.4.1.25 | - | -
Amylomaltase (maltotetraose) | Maltose + Maltotetraose <=> D-Glucose + Maltopentaose | cytosol | 2.4.1.25 | - | -
Amylomaltase (maltopentaose) | Maltose + Maltopentaose <=> D-Glucose + Maltohexaose | cytosol | 2.4.1.25 | - | -
beta-D-Glucose 1-phosphate 1,6-phosphomutase | beta-D-Glucose 1-phosphate <=> beta-D-Glucose 6-phosphate | cytosol | 5.4.2.6 | - | -
Sucrose:orthophosphate alpha-D-glucosyltransferase | Phosphate + H+ + Sucrose <=> D-Fructose + Glucose-1-phosphate | cytosol | 2.4.1.7 | - | -
ATP:alpha-D-glucose-1-phosphate adenyltransferase | ATP + Glucose-1-phosphate <=> PPi + ADPglucose | cytosol | 2.7.7.27 | - | -
CTP:D-glucose-1-phosphate cytidylyltransferase | CTP + Glucose-1-phosphate <=> PPi + CDP-glucose | cytosol | 2.7.7.33 | - | -
1,4-alpha-D-Glucan:orthophosphate alpha-D-glucosyltransferase | Phosphate + H+ + Starch <=> Glucose-1-phosphate + Amylose | cytosol | 2.4.1.1 | - | -
UDP-D-glucuronate carboxy-lyase | H+ + UDPglucuronate <=> CO2 + UDP-xylose | cytosol | 4.1.1.35 | - | -
UDPglucuronate 4-epimerase | UDPglucuronate <=> UDPgalacturonate | cytosol | 5.1.3.6 | - | -
Protein-N(pai)-phosphohistidine:sugar N(pai)-phosphotransferase | H+ + Sucrose + Protein N-pros-phosphohistidine => 6-Phosphosucrose + Protein histidine | cytosol | 2.7.1.69 | - | -
Sucrose 6-phosphate fructohydrolase | H2O + 6-Phosphosucrose => D-glucose-6-phosphate + D-Fructose | cytosol | 3.2.1.26 | - | -
Cyclomaltodextrin dextrin-hydrolase (decyclizing) | H2O + Cyclomaltodextrin => Maltodextrin | cytosol | 3.2.1.54 | - | -
D-Glucoside glucohydrolase | H2O + D-Glucoside => D-Glucose + ROH | cytosol | 3.2.1.21 | - | -
1,4-alpha-D-Glucan maltohydrolase | Starch => 4 D-Glucose + Maltose | cytosol | 3.2.1.2 | - | -
alpha-D-Glucoside glucohydrolase | H2O + Maltose => 2 D-Glucose | cytosol | 3.2.1.20 | - | -
Maltose alpha-D-glucosylmutase | Maltose <=> TRHL | cytosol | 5.4.99.16 | - | -

Subsystem: Starch and sucrose metabolism